# Protein processing in endoplasmic reticulum - Bradyrhizobium sp. I71
KEGG pathway brai04141
Organism: Bradyrhizobium sp. I71 (Prokaryotes > Bacteria > Alphaproteobacteria > Bradyrhizobium)
Projected from a reference pathway through KEGG orthologs, so not all of it need apply to this organism.
Only part of this genome's gene assignments is listed here.
Class: Genetic Information Processing > Folding, sorting and degradation

## Genes
  htpG (FJV43_21625): molecular chaperone HtpG [K04079]
